One subsystem of 40520.94 (emmamglass/ProbioticsAndWomensHealth), a genome-scale metabolic model of Blautia obeum: 25 reactions and 42 genes.
The model file names no subsystems; reactions are grouped by the subsystem or pathway that their identifiers have in BiGG, VMH, KEGG or MetaCyc, so a group may be only a fragment of its pathway.
The model names genes by KEGG entries, such as dsd:GD606_04755. These are probably homologs, not this organism's own genes.

1. 3-PGK, EC 2.7.2.3
   3-Phosphoglycerate + ATP <=> 1,3-Bisphospho-D-glycerate + ADP  (cytosol)
   Genes: dsd:GD606_04755 or rob:CK5_07090

2. 3-phosphoglyceraldehyde dehydrogenase, EC 1.2.1.12, 1.2.1.59
   Glyceraldehyde3-phosphate + NAD + Phosphate <=> NADH + H+ + 1,3-Bisphospho-D-glycerate  (cytosol)
   Genes: rob:CK5_07080

3. Aldose 1-epimerase, EC 5.1.3.3
   D-Glucose <=> beta-D-Glucose  (cytosol)
   Genes: rob:CK5_28940 or synp:Syn7502_02178

4. Glucokinase, EC 2.7.1.1, 2.7.1.2
   beta-D-Glucose + ATP <=> beta-D-Glucose 6-phosphate + ADP + H+  (cytosol)
   Genes: dez:DKM44_00795 or toc:Toce_1809 or palb:EJC50_00635 or gym:GYMC10_4090 or rob:CK5_34730

5. Glucose-6-Phosphate Isomerase, EC 5.1.3.15, 5.3.1.9
   D-glucose-6-phosphate <=> beta-D-Glucose 6-phosphate  (cytosol)
   Genes: rob:CK5_12520

6. Glucose-6-Phosphate Isomerase, EC 5.3.1.9
   beta-D-Glucose 6-phosphate <=> D-fructose-6-phosphate  (cytosol)
   Genes: rob:CK5_12520

7. Phosphoglucomutase, EC 5.4.2.2, 5.4.2.5
   Glucose-1-phosphate <=> D-glucose-6-phosphate  (cytosol)
   Genes: rob:CK5_21180 or salx:SALLE_v1c03860

8. ATP:oxaloacetate carboxy-lyase (transphosphorylating), EC 4.1.1.49
   ATP + Oxaloacetate <=> ADP + CO2 + Phosphoenolpyruvate  (cytosol)
   Genes: rob:CK5_07310

9. ATP:pyruvate 2-O-phosphotransferase, EC 2.7.1.40
   ADP + Phosphoenolpyruvate + H+ <=> ATP + Pyruvate  (cytosol)
   Genes: rob:CK5_00340

10. pyruvate synthase, EC 1.2.7.-, 1.2.7.1
   CoA + Pyruvate + 2 Oxidizedferredoxin <=> CO2 + Acetyl-CoA + H+ + 2 Reducedferredoxin  (cytosol)
   Genes: rob:CK5_30850

11. pyruvate dehydrogenase E1 component alpha subunit, EC 1.2.4.1, 2.2.1.6, 4.1.1.1
   Pyruvate + TPP + H+ => CO2 + 2-Hydroxyethyl-ThPP  (cytosol)
   Genes: rob:CK5_31310 or rob:CK5_01700 or rum:CK1_22030 or rob:CK5_05920 or rob:CK5_23580

12. (S)-Lactate:NAD+ oxidoreductase, EC 1.1.1.27
   L-Lactate + NAD <=> NADH + Pyruvate + H+  (cytosol)
   Genes: rto:RTO_28190

13. 14-3-2-protein, EC 4.2.1.11
   2-Phospho-D-glycerate <=> H2O + Phosphoenolpyruvate  (cytosol)
   Genes: rob:CK5_16130 or rob:CK5_30190

14. Alpha-D-Glucose-1-Phosphate Phosphohydrolase, EC 3.1.3.10
   H2O + Glucose-1-phosphate => Phosphate + ALPHA-D-GLUCOSE  (cytosol)
   Genes: hpk:Hprae_0488

15. ATP:alpha-D-glucose 6-phosphotransferase, EC 2.7.1.1, 2.7.1.2
   ALPHA-D-GLUCOSE + ATP <=> 6-O-phosphonato-alpha-D-glucopyranose + ADP + H+  (cytosol)
   Genes: dez:DKM44_00795 or toc:Toce_1809 or palb:EJC50_00635 or gym:GYMC10_4090 or rob:CK5_34730

16. RXN-6182, EC 5.3.1.9
   6-O-phosphonato-alpha-D-glucopyranose <=> 6-O-phosphonato-beta-D-fructofuranose  (cytosol)
   Genes: rob:CK5_12520

17. 6-phosphofructokinase, EC 2.7.1.11
   ATP + 6-O-phosphonato-beta-D-fructofuranose <=> ADP + H+ + 1,6-di-O-phosphonato-beta-D-fructofuranose  (cytosol)
   Genes: rob:CK5_02560 or rob:CK5_25190 or rob:CK5_22030 or rob:CK5_35030

18. 1,6-Diphosphofructose aldolase, EC 4.1.2.13
   1,6-di-O-phosphonato-beta-D-fructofuranose <=> Glycerone-phosphate + Glyceraldehyde3-phosphate  (cytosol)
   Genes: cbei:LF65_01619 or rob:CK5_21960 or bpro:PMF13cell1_02174 or pgm:PGRAT_23520

19. Triosephosphate Isomerase, EC 5.3.1.1
   Glyceraldehyde3-phosphate <=> Glycerone-phosphate  (cytosol)
   Genes: rob:CK5_07100

20. D-fructose 1,6-diphosphatase, EC 3.1.3.11
   H2O + 1,6-di-O-phosphonato-beta-D-fructofuranose <=> Phosphate + 6-O-phosphonato-beta-D-fructofuranose  (cytosol)
   Genes: rob:CK5_03030

21. Protein-N(pai)-phosphohistidine:sugar N(pai)-phosphotransferase, EC 2.7.1.69
   Protein N-pros-phosphohistidine + ALPHA-D-GLUCOSE <=> Protein histidine + 6-O-phosphonato-alpha-D-glucopyranose  (cytosol)
   Genes: rum:CK1_21550

22. 2-Phospho-D-glycerate 2,3-phosphomutase, EC 5.4.2.1, 5.4.2.11, 5.4.2.12
   3-Phosphoglycerate <=> 2-Phospho-D-glycerate  (cytosol)
   Genes: rob:CK5_07130

23. ALCOHOL-DEHYDROG-RXN, EC 1.1.1.1, 1.1.1.71
   Ethanol + NAD <=> Acetaldehyde + NADH + H+  (cytosol)
   Genes: blab:EYS05_02125 or rob:CK5_15330 or rto:RTO_14110

24. Aldehyde Dehydrogenase, Putative (Aldh), EC 1.2.1.3, 1.2.1.5
   H2O + NAD + Acetaldehyde <=> NADH + Acetate + 2 H+  (cytosol)
   Genes: rum:CK1_37570

25. ALCD2y, EC 1.1.1.2, 1.1.1.71
   NADPH + H+ + Acetaldehyde <=> NADP + Ethanol  (cytosol)
   Genes: rob:CK5_18630

Genes: dez:DKM44_00795, toc:Toce_1809, palb:EJC50_00635, gym:GYMC10_4090, rob:CK5_34730, dsd:GD606_04755, rob:CK5_07090, blab:EYS05_02125, rob:CK5_15330, rto:RTO_14110, rob:CK5_28940, synp:Syn7502_02178, rob:CK5_02560, rob:CK5_25190, rob:CK5_22030, rob:CK5_35030, rob:CK5_30850, rob:CK5_21180, salx:SALLE_v1c03860, rob:CK5_07080, cbei:LF65_01619, rob:CK5_21960, bpro:PMF13cell1_02174, pgm:PGRAT_23520, rob:CK5_31310, rob:CK5_01700, rum:CK1_22030, rob:CK5_05920, rob:CK5_23580, rum:CK1_37570, rob:CK5_12520, rob:CK5_00340, rob:CK5_07310, rto:RTO_28190, rob:CK5_16130, rob:CK5_30190, hpk:Hprae_0488, rob:CK5_03030, rob:CK5_18630, rob:CK5_07100, rum:CK1_21550, rob:CK5_07130

Subsystem: Glycolysis / Gluconeogenesis